One subsystem of AGORA2 Clostridium botulinum Ba4 str 657, a genome-scale metabolic model of Clostridium botulinum Ba4 str 657, version 2.01: 200 reactions and 65 genes (part 2 of 2).

103. isotetradecanoyl-glycerol-3-phosphate O-acyltransferase, EC 2.3.1.15
   Glycerol 3-phosphate + H+ + fa1coa,Iso-C14:0 CoA Isotetradecanoyl-CoA → 1-isotetradecanoyl-sn-glycerol 3-phosphate (12-methyl-tridecanoyl, iso-C14) + CoA  (cytosol)
   Genes: CLJ_RS14270 and CLJ_RS12815

104. isotetradecanoyl-1-acylglycerol-3-phosphate O-acyltransferase, EC 2.3.1.51
   1-isotetradecanoyl-sn-glycerol 3-phosphate (12-methyl-tridecanoyl, iso-C14) + fa1coa,Iso-C14:0 CoA Isotetradecanoyl-CoA → CoA + H+ + 1,2-diisotetradecanoyl-sn-glycerol 3-phosphate (12-methyl-tridecanoyl, iso-C14)  (cytosol)
   Genes: WP_003360498.1 or CLJ_RS02660 or WP_003359627.1 or CLJ_RS03770

105. isotetradecanoyl-phosphatidate cytidylyltransferase, EC 2.7.7.41
   CTP + H+ + 1,2-diisotetradecanoyl-sn-glycerol 3-phosphate (12-methyl-tridecanoyl, iso-C14) → CDP-1,2-diisotetradecanoylglycerol (12-methyl-tridecanoyl, iso-C14) + Diphosphate  (cytosol)
   Genes: CLJ_RS14130 or WP_003362571.1

106. isotetradecanoyl-CDPdiacylglycerolsn-glycerol-3-phosphate 3-phosphatidyltransferase, EC 2.7.8.5
   CDP-1,2-diisotetradecanoylglycerol (12-methyl-tridecanoyl, iso-C14) + Glycerol 3-phosphate → CMP + H+ + Phosphatidylglycerophosphate (12-methyltridecanoyl, iso-C14)  (cytosol)
   Genes: WP_003362543.1 or CLJ_RS14005 or CLJ_RS06635

107. isotetradecanoyl-Phosphatidylglycerophosphate phosphohydrolase, EC 3.1.3.27
   H2O + Phosphatidylglycerophosphate (12-methyltridecanoyl, iso-C14) → Phosphatidylglycerol (12-methyltridecanoyl, iso-C14) + phosphate  (cytosol)
   Genes: CLJ_RS03395

108. isotetradecanoyl-CDPdiacylglycerol-serine O-phosphatidyltransferase, EC 2.7.8.8
   CDP-1,2-diisotetradecanoylglycerol (12-methyl-tridecanoyl, iso-C14) + L-serine → CMP + H+ + Phosphatidylserine (12-methyl-tridecanoyl, iso-C14)  (cytosol)
   Genes: WP_003360507.1 or CLJ_RS02610

109. isotetradecanoyl-phosphatidylserine decarboxylase, EC 4.1.1.65
   H+ + Phosphatidylserine (12-methyl-tridecanoyl, iso-C14) → CO2 + Phosphatidylethanolamine (12-methyl-tridecanoyl, iso-C14)  (cytosol)
   Genes: CLJ_RS01575

110. isopentadecanoyl-glycerol-3-phosphate O-acyltransferase, EC 2.3.1.15
   Glycerol 3-phosphate + H+ + fa3coa,Iso-C15:0 CoA Isopentadecanoyl-CoA → 1-isopentadecanoyl-sn-glycerol 3-phosphate (13-methyl-tetradecanoyl, iso-C15) + CoA  (cytosol)
   Genes: CLJ_RS14270 and CLJ_RS12815

111. isopentadecanoyl-1-acylglycerol-3-phosphate O-acyltransferase, EC 2.3.1.51
   1-isopentadecanoyl-sn-glycerol 3-phosphate (13-methyl-tetradecanoyl, iso-C15) + fa3coa,Iso-C15:0 CoA Isopentadecanoyl-CoA → CoA + H+ + 1,2-diisopentadecanoyl-sn-glycerol 3-phosphate (13-methyl-tetradecanoyl, iso-C15)  (cytosol)
   Genes: WP_003359627.1 or CLJ_RS03770 or CLJ_RS02660 or WP_003360498.1

112. isopentadecanoyl-phosphatidate cytidylyltransferase, EC 2.7.7.41
   CTP + H+ + 1,2-diisopentadecanoyl-sn-glycerol 3-phosphate (13-methyl-tetradecanoyl, iso-C15) → CDP-1,2-diisopentadecanoylglycerol (13-methyl-tetradecanoyl, iso-C15) + Diphosphate  (cytosol)
   Genes: WP_003362571.1 or CLJ_RS14130

113. isopentadecanoyl-CDPdiacylglycerolsn-glycerol-3-phosphate 3-phosphatidyltransferase, EC 2.7.8.5
   CDP-1,2-diisopentadecanoylglycerol (13-methyl-tetradecanoyl, iso-C15) + Glycerol 3-phosphate → CMP + H+ + Phosphatidylglycerophosphate (13-methyltetradecanoyl, iso-C15)  (cytosol)
   Genes: CLJ_RS06635 or WP_003362543.1 or CLJ_RS14005

114. isopentadecanoyl-Phosphatidylglycerophosphate phosphohydrolase, EC 3.1.3.27
   H2O + Phosphatidylglycerophosphate (13-methyltetradecanoyl, iso-C15) → Phosphatidylglycerol (13-methyltetradecanoyl, iso-C15) + phosphate  (cytosol)
   Genes: CLJ_RS03395

115. isopentadecanoyl-CDPdiacylglycerol-serine O-phosphatidyltransferase, EC 2.7.8.8
   CDP-1,2-diisopentadecanoylglycerol (13-methyl-tetradecanoyl, iso-C15) + L-serine → CMP + H+ + Phosphatidylserine (13-methyl-tetradecanoyl, iso-C15)  (cytosol)
   Genes: CLJ_RS02610 or WP_003360507.1

116. isopentadecanoyl-phosphatidylserine decarboxylase, EC 4.1.1.65
   H+ + Phosphatidylserine (13-methyl-tetradecanoyl, iso-C15) → CO2 + Phosphatidylethanolamine (13-methyl-tetradecanoyl, iso-C15)  (cytosol)
   Genes: CLJ_RS01575

117. isohexadecanoyl-glycerol-3-phosphate O-acyltransferase, EC 2.3.1.15
   Glycerol 3-phosphate + H+ + fa6coa,Iso-C16:0 CoA Isohexadecanoyl-CoA → 1-isohexadecanoyl-sn-glycerol 3-phosphate (14-methyl-pentadecanoyl, iso-C16) + CoA  (cytosol)
   Genes: CLJ_RS14270 and CLJ_RS12815

118. isohexadecanoyl-1-acylglycerol-3-phosphate O-acyltransferase, EC 2.3.1.51
   1-isohexadecanoyl-sn-glycerol 3-phosphate (14-methyl-pentadecanoyl, iso-C16) + fa6coa,Iso-C16:0 CoA Isohexadecanoyl-CoA → CoA + H+ + 1,2-diisohexadecanoyl-sn-glycerol 3-phosphate (14-methyl-pentadecanoyl, iso-C16)  (cytosol)
   Genes: CLJ_RS03770 or WP_003359627.1 or CLJ_RS02660 or WP_003360498.1

119. isohexadecanoyl-phosphatidate cytidylyltransferase, EC 2.7.7.41
   CTP + H+ + 1,2-diisohexadecanoyl-sn-glycerol 3-phosphate (14-methyl-pentadecanoyl, iso-C16) → CDP-1,2-diisohexadecanoylglycerol (14-methyl-pentadecanoyl, iso-C16) + Diphosphate  (cytosol)
   Genes: CLJ_RS14130 or WP_003362571.1

120. isohexadecanoyl-CDPdiacylglycerolsn-glycerol-3-phosphate 3-phosphatidyltransferase, EC 2.7.8.5
   CDP-1,2-diisohexadecanoylglycerol (14-methyl-pentadecanoyl, iso-C16) + Glycerol 3-phosphate → CMP + H+ + Phosphatidylglycerophosphate (14-methylpentadecanoyl, iso-C16)  (cytosol)
   Genes: WP_003362543.1 or CLJ_RS14005 or CLJ_RS06635

121. isohexadecanoyl-Phosphatidylglycerophosphate phosphohydrolase, EC 3.1.3.27
   H2O + Phosphatidylglycerophosphate (14-methylpentadecanoyl, iso-C16) → Phosphatidylglycerol (14-methylpentadecanoyl, iso-C16) + phosphate  (cytosol)
   Genes: CLJ_RS03395

122. isohexadecanoyl-CDPdiacylglycerol-serine O-phosphatidyltransferase, EC 2.7.8.8
   CDP-1,2-diisohexadecanoylglycerol (14-methyl-pentadecanoyl, iso-C16) + L-serine → CMP + H+ + Phosphatidylserine (14-methyl-pentadecanoyl, iso-C16)  (cytosol)
   Genes: CLJ_RS02610 or WP_003360507.1

123. isohexadecanoyl-phosphatidylserine decarboxylase, EC 4.1.1.65
   H+ + Phosphatidylserine (14-methyl-pentadecanoyl, iso-C16) → CO2 + Phosphatidylethanolamine (14-methyl-pentadecanoyl, iso-C16)  (cytosol)
   Genes: CLJ_RS01575

124. isoheptadecanoyl-glycerol-3-phosphate O-acyltransferase, EC 2.3.1.15
   Glycerol 3-phosphate + fa11coa, Iso-C17:0 CoA Isoheptadecanoyl-CoA → 1-isoheptadecanoyl-sn-glycerol 3-phosphate (15-methyl-hexadecanoyl, iso-C17) + CoA  (cytosol)
   Genes: CLJ_RS14270 and CLJ_RS12815

125. isoheptadecanoyl-1-acylglycerol-3-phosphate O-acyltransferase, EC 2.3.1.51
   1-isoheptadecanoyl-sn-glycerol 3-phosphate (15-methyl-hexadecanoyl, iso-C17) + fa11coa, Iso-C17:0 CoA Isoheptadecanoyl-CoA → CoA + 1,2-diisoheptadecanoyl-sn-glycerol 3-phosphate (15-methyl-hexadecanoyl, iso-C17)  (cytosol)
   Genes: CLJ_RS03770 or WP_003359627.1 or CLJ_RS02660 or WP_003360498.1

126. isoheptadecanoyl-phosphatidate cytidylyltransferase, EC 2.7.7.41
   CTP + H+ + 1,2-diisoheptadecanoyl-sn-glycerol 3-phosphate (15-methyl-hexadecanoyl, iso-C17) → CDP-1,2-diisoheptadecanoylglycerol (15-methyl-hexadecanoyl, iso-C17) + Diphosphate  (cytosol)
   Genes: WP_003362571.1 or CLJ_RS14130

127. isoheptadecanoyl-CDPdiacylglycerolsn-glycerol-3-phosphate 3-phosphatidyltransferase, EC 2.7.8.5
   CDP-1,2-diisoheptadecanoylglycerol (15-methyl-hexadecanoyl, iso-C17) + Glycerol 3-phosphate → CMP + H+ + Phosphatidylglycerophosphate (15-methyl-hexadecanoyl, iso-C17)  (cytosol)
   Genes: CLJ_RS06635 or CLJ_RS14005 or WP_003362543.1

128. isoheptadecanoyl-Phosphatidylglycerophosphate phosphohydrolase, EC 3.1.3.27
   H2O + Phosphatidylglycerophosphate (15-methyl-hexadecanoyl, iso-C17) → Phosphatidylglycerol (15-methyl-hexadecanoyl, iso-C17) + phosphate  (cytosol)
   Genes: CLJ_RS03395

129. isoheptadecanoyl-CDPdiacylglycerol-serine O-phosphatidyltransferase, EC 2.7.8.8
   CDP-1,2-diisoheptadecanoylglycerol (15-methyl-hexadecanoyl, iso-C17) + L-serine → CMP + H+ + Phosphatidylserine (15-methyl-hexadecanoyl, iso-C17)  (cytosol)
   Genes: WP_003360507.1 or CLJ_RS02610

130. isoheptadecanoyl-phosphatidylserine decarboxylase, EC 4.1.1.65
   H+ + Phosphatidylserine (15-methyl-hexadecanoyl, iso-C17) → CO2 + Phosphatidylethanolamine (15-methyl-hexadecanoyl, iso-C17)  (cytosol)
   Genes: CLJ_RS01575

131. glycerol-3-phosphate cytidylyltransferase, EC 2.7.7.39
   CTP + Glycerol 3-phosphate + H+ → CDPglycerol + Diphosphate  (cytosol)

132. glycerol-3-phosphate dehydrogenase (NADP), EC 1.1.1.94
   Glycerol 3-phosphate + NADP+ → Dihydroxyacetone phosphate + H+ + NADPH  (cytosol)
   Genes: CLJ_RS14605 or CLJ_RS14605

133. glycerol-3-phosphate dehydrogenase (ubiquinone-8), EC 1.1.99.5
   Glycerol 3-phosphate + Ubiquinone-8 → Dihydroxyacetone phosphate + Ubiquinol-8  (cytosol)
   Genes: CLJ_RS06870 or CLJ_RS13250 or WP_012721065.1 or CLJ_RS01535

134. glycerol 3 phosphate dehydrogenase FAD, EC 1.1.5.3
   FAD + Glycerol 3-phosphate → Dihydroxyacetone phosphate + FADH2  (cytosol)
   Genes: CLJ_RS01535 or WP_012721065.1 or CLJ_RS06870 or CLJ_RS13250

135. Glycerophosphodiester glycerophosphohydrolase
   Glycerophosphodiester + H2O ⇌ Glycerol 3-phosphate + H+ + alcohol  (cytosol)
   Genes: WP_003361639.1

136. Phosphatidylserine syntase (n-C14:0), EC 2.7.8.8
   CDP-1,2-ditetradecanoylglycerol + L-serine → CMP + H+ + phosphatidylserine (ditetradecanoyl, n-C14:0)  (cytosol)
   Genes: CLJ_RS02610 or WP_003360507.1

137. Phosphatidylserine decarboxylase (n-C14:0), EC 4.1.1.65
   H+ + phosphatidylserine (ditetradecanoyl, n-C14:0) → CO2 + phosphatidylethanolamine (ditetradecanoyl, n-C14:0)  (cytosol)
   Genes: CLJ_RS01575

138. anteisopentadecanoyl-UDP-glucosyltransferase (monoglucosyl)
   1,2-Dianteisopentadecanoyl-sn-glycerol + UDPglucose ⇌ H+ + Monoglucosyl-1,2 dianteisopentadecanoylglycerol + UDP  (cytosol)
   Genes: CLJ_RS02225

139. anteisopentadecanoyl-UDP-glucosyltransferase (diglucosyl)
   Monoglucosyl-1,2 dianteisopentadecanoylglycerol + UDPglucose ⇌ Diglucosyl-1,2 dianteisopentadecanoylglycerol + H+ + UDP  (cytosol)
   Genes: CLJ_RS02225

140. N-Acyl-L-amino-acid amidohydrolase
   N-Acyl-L-amino acid + H2O ⇌ R total + H+ + L-2-Amino acid  (cytosol)
   Genes: WP_003362681.1

141. 1,2-Diacyl-3-beta-D-galactosyl-sn-glycerol acylhydrolase
   D-Galactosyldiacylglycerol + 2 H2O ⇌ Galactosylglycerol + 2 R total + 2 H+  (cytosol)
   Genes: CLJ_RS12395 or CLJ_RS05830

142. apolipoprotein N acyl transferase, EC 2.3.1.-
   Acetyl-CoA + H2O + 2,3,4,5-Tetrahydrodipicolinate ⇌ N Acetyl L 2 amino 6 oxopimelate + CoA  (cytosol)
   Genes: 515621.3.3606.peg

143. diacylglycerol kinase (n-C12:0), EC 2.7.1.107
   1,2-Diacyl-sn-glycerol (didodecanoyl, n-C12:0) + ATP → ADP + H+ + 1,2-didodecanoyl-sn-glycerol 3-phosphate  (cytosol)
   Genes: CLJ_RS16830 or WP_003358036.1

144. diacylglycerol kinase (n-C14:0), EC 2.7.1.107
   1,2-Diacyl-sn-glycerol (ditetradecanoyl, n-C14:0) + ATP → ADP + H+ + 1,2-ditetradecanoyl-sn-glycerol 3-phosphate  (cytosol)
   Genes: CLJ_RS16830 or WP_003358036.1

145. diacylglycerol kinase (n-C14:1), EC 2.7.1.107
   1,2-Diacyl-sn-glycerol (ditetradec-7-enoyl, n-C14:1) + ATP → ADP + H+ + 1,2-ditetradec-7-enoyl-sn-glycerol 3-phosphate  (cytosol)
   Genes: CLJ_RS16830 or WP_003358036.1

146. diacylglycerol kinase (n-C16:0), EC 2.7.1.107
   1,2-Diacyl-sn-glycerol (dihexadecanoyl, n-C16:0) + ATP → ADP + H+ + 1,2-dihexadecanoyl-sn-glycerol 3-phosphate  (cytosol)
   Genes: WP_003358036.1 or CLJ_RS16830

147. diacylglycerol kinase (n-C16:1), EC 2.7.1.107
   1,2-Diacyl-sn-glycerol (dihexadec-9-enoyl, n-C16:1) + ATP → ADP + H+ + 1,2-dihexadec-9-enoyl-sn-glycerol 3-phosphate  (cytosol)
   Genes: WP_003358036.1 or CLJ_RS16830

148. diacylglycerol kinase (n-C18:0), EC 2.7.1.107
   1,2-Diacyl-sn-glycerol (dioctadecanoyl, n-C18:0) + ATP → ADP + H+ + 1,2-dioctadecanoyl-sn-glycerol 3-phosphate  (cytosol)
   Genes: WP_003358036.1 or CLJ_RS16830

149. diacylglycerol kinase (n-C18:1), EC 2.7.1.107
   1,2-Diacyl-sn-glycerol (dioctadec-11-enoyl, n-C18:1) + ATP → ADP + H+ + 1,2-dioctadec-11-enoyl-sn-glycerol 3-phosphate  (cytosol)
   Genes: CLJ_RS16830 or WP_003358036.1

150. Ethanolamine-Phosphate Cytidylyltransferase, EC 2.7.7.14
   (2-Aminoethyl)phosphonate + CTP + H+ → CMP-2-aminoethylphosphonate + Diphosphate  (cytosol)
   Genes: CLJ_RS17010

151. Glycerol 1,2-cyclic phosphate 2-glycerophosphohydrolase
   Glycerol 1,2-cyclic phosphate + H2O ⇌ DL-Glyceryl 1-phosphate  (cytosol)
   Genes: WP_003361639.1

152. Glycerophosphodiester Phosphodiesterase (Glycerophosphocholine), EC 3.1.4.2, 3.1.4.46
   sn-Glycero-3-phosphocholine + H2O → Choline + Glycerol 3-phosphate + H+  (cytosol)
   Genes: (WP_012720856.1 or CLJ_RS07440 or CLJ_RS16715 or CLJ_RS18205) or WP_003361639.1

153. Choline dehydrogenase (NADP)
   Choline + NADP+ ⇌ betaine aldehyde + H+ + NADPH  (cytosol)
   Genes: WP_003361890.1 or WP_012721308.1 or CLJ_RS03370

154. anteisoheptadecanoyl-Diacylglycerol kinase, EC 2.7.1.107
   1,2-Dianteisoheptadecanoyl-sn-glycerol + ATP → ADP + H+ + 1,2-dianteisoheptadecanoyl-sn-glycerol 3-phosphate (14-methyl-hexadecanoyl, anteiso-C17)  (cytosol)
   Genes: CLJ_RS16830 or WP_003358036.1

155. anteisopentadecanoyl-Diacylglycerol kinase, EC 2.7.1.107
   1,2-Dianteisopentadecanoyl-sn-glycerol + ATP → ADP + H+ + 1,2-dianteisopentadecanoyl-sn-glycerol 3-phosphate (12-methyl-tetradecanoyl, anteiso-C15)  (cytosol)
   Genes: WP_003358036.1 or CLJ_RS16830

156. isoheptadecanoyl-Diacylglycerol kinase, EC 2.7.1.107
   1,2-Diisoheptadecanoyl-sn-glycerol + ATP → ADP + H+ + 1,2-diisoheptadecanoyl-sn-glycerol 3-phosphate (15-methyl-hexadecanoyl, iso-C17)  (cytosol)
   Genes: WP_003358036.1 or CLJ_RS16830

157. isohexadecanoyl-Diacylglycerol kinase, EC 2.7.1.107
   1,2-Diisohexadecanoyl-sn-glycerol + ATP → ADP + H+ + 1,2-diisohexadecanoyl-sn-glycerol 3-phosphate (14-methyl-pentadecanoyl, iso-C16)  (cytosol)
   Genes: WP_003358036.1 or CLJ_RS16830

158. isopentadecanoyl-Diacylglycerol kinase, EC 2.7.1.107
   1,2-Diisopentadecanoyl-sn-glycerol + ATP → ADP + H+ + 1,2-diisopentadecanoyl-sn-glycerol 3-phosphate (13-methyl-tetradecanoyl, iso-C15)  (cytosol)
   Genes: CLJ_RS16830 or WP_003358036.1

159. isotetradecanoyl-Diacylglycerol kinase, EC 2.7.1.107
   1,2-Diisotetradecanoyl-sn-glycerol + ATP → ADP + H+ + 1,2-diisotetradecanoyl-sn-glycerol 3-phosphate (12-methyl-tridecanoyl, iso-C14)  (cytosol)
   Genes: WP_003358036.1 or CLJ_RS16830

160. Lysolecithin 2,3-acylmutase
   2-Acyl-Sn-Glycero-3-Phosphocholine ⇌ lysophosphatidylcholine  (cytosol)
   Genes: CLJ_RS19410 or WP_003360241.1

161. Lysophospholipase L1 (2-acylglycerophosphoethanolamine, n-C12:0), EC 3.1.1.5
   1-Acyl-sn-glycero-3-phosphoethanolamine (n-C12:0) + H2O → laurate + sn-Glycero-3-phosphoethanolamine + H+  (cytosol)
   Genes: CLJ_RS04865 or CLJ_RS04230

162. Glycerophosphodiester phosphodiesterase (Glycerophosphoethanolamine), EC 3.1.4.46
   sn-Glycero-3-phosphoethanolamine + H2O → Ethanolamine + Glycerol 3-phosphate + H+  (cytosol)
   Genes: (CLJ_RS18205 or CLJ_RS16715 or WP_012720856.1 or CLJ_RS07440) or WP_003361639.1

163. Lysophospholipase L1 (2-acylglycerophosphoethanolamine, n-C14:0), EC 3.1.1.5
   1-Acyl-sn-glycero-3-phosphoethanolamine (n-C14:0) + H2O → sn-Glycero-3-phosphoethanolamine + H+ + tetradecanoate (n-C14:0)  (cytosol)
   Genes: CLJ_RS04865 or CLJ_RS04230

164. Lysophospholipase L1 (2-acylglycerophosphoethanolamine, n-C14:1), EC 3.1.1.5
   1-Acyl-sn-glycero-3-phosphoethanolamine (n-C14:1) + H2O → sn-Glycero-3-phosphoethanolamine + H+ + tetradecenoate (n-C14:1)  (cytosol)
   Genes: CLJ_RS04865 or CLJ_RS04230

165. Lysophospholipase L1 (2-acylglycerophosphoethanolamine, n-C16:0), EC 3.1.1.5
   1-Acyl-sn-glycero-3-phosphoethanolamine (n-C16:0) + H2O → sn-Glycero-3-phosphoethanolamine + H+ + Hexadecanoate (n-C16:0)  (cytosol)
   Genes: CLJ_RS04230 or CLJ_RS04865

166. Lysophospholipase L1 (2-acylglycerophosphoethanolamine, n-C16:1), EC 3.1.1.5
   1-Acyl-sn-glycero-3-phosphoethanolamine (n-C16:1) + H2O → sn-Glycero-3-phosphoethanolamine + H+ + Hexadecenoate (n-C16:1)  (cytosol)
   Genes: CLJ_RS04230 or CLJ_RS04865

167. Lysophospholipase L1 (2-acylglycerophosphoethanolamine, n-C18:0), EC 3.1.1.5
   1-Acyl-sn-glycero-3-phosphoethanolamine (n-C18:0) + H2O → sn-Glycero-3-phosphoethanolamine + H+ + octadecanoate (n-C18:0)  (cytosol)
   Genes: CLJ_RS04865 or CLJ_RS04230

168. Lysophospholipase L1 (2-acylglycerophosphoethanolamine, n-C18:1), EC 3.1.1.5
   1-Acyl-sn-glycero-3-phosphoethanolamine (n-C18:1) + H2O → sn-Glycero-3-phosphoethanolamine + H+ + octadecenoate (n-C18:1)  (cytosol)
   Genes: CLJ_RS04230 or CLJ_RS04865

169. Lysophospholipase L1 (2-acylglycerophosphoglycerol, n-C12:0), EC 3.1.1.5
   1-Acyl-sn-glycero-3-phosphoglycerol (n-C12:0) + H2O → laurate + Glycerophosphoglycerol + H+  (cytosol)
   Genes: CLJ_RS04865 or CLJ_RS04230

170. Glycerophosphodiester phosphodiesterase (Glycerophosphoglycerol), EC 3.1.4.46
   Glycerophosphoglycerol + H2O → Glycerol 3-phosphate + Glycerol + H+  (cytosol)
   Genes: CLJ_RS16715 or WP_012720856.1 or CLJ_RS07440 or CLJ_RS18205

171. Lysophospholipase L1 (2-acylglycerophosphoglycerol, n-C14:0), EC 3.1.1.5
   1-Acyl-sn-glycero-3-phosphoglycerol (n-C14:0) + H2O → Glycerophosphoglycerol + H+ + tetradecanoate (n-C14:0)  (cytosol)
   Genes: CLJ_RS04865 or CLJ_RS04230

172. Lysophospholipase L1 (2-acylglycerophosphoglycerol, n-C14:1), EC 3.1.1.5
   1-Acyl-sn-glycero-3-phosphoglycerol (n-C14:1) + H2O → Glycerophosphoglycerol + H+ + tetradecenoate (n-C14:1)  (cytosol)
   Genes: CLJ_RS04230 or CLJ_RS04865

173. Lysophospholipase L1 (2-acylglycerophosphoglycerol, n-C16:0), EC 3.1.1.5
   1-Acyl-sn-glycero-3-phosphoglycerol (n-C16:0) + H2O → Glycerophosphoglycerol + H+ + Hexadecanoate (n-C16:0)  (cytosol)
   Genes: CLJ_RS04230 or CLJ_RS04865

174. Lysophospholipase L1 (2-acylglycerophosphoglycerol, n-C16:1), EC 3.1.1.5
   1-Acyl-sn-glycero-3-phosphoglycerol (n-C16:1) + H2O → Glycerophosphoglycerol + H+ + Hexadecenoate (n-C16:1)  (cytosol)
   Genes: CLJ_RS04865 or CLJ_RS04230

175. Lysophospholipase L1 (2-acylglycerophosphoglycerol, n-C18:0), EC 3.1.1.5
   1-Acyl-sn-glycero-3-phosphoglycerol (n-C18:0) + H2O → Glycerophosphoglycerol + H+ + octadecanoate (n-C18:0)  (cytosol)
   Genes: CLJ_RS04230 or CLJ_RS04865

176. Lysophospholipase L1 (2-acylglycerophosphoglycerol, n-C18:1), EC 3.1.1.5
   1-Acyl-sn-glycero-3-phosphoglycerol (n-C18:1) + H2O → Glycerophosphoglycerol + H+ + octadecenoate (n-C18:1)  (cytosol)
   Genes: CLJ_RS04865 or CLJ_RS04230

177. Lysophospholipase L2 (2-acylglycerophosphotidate, n-C12:0), EC 3.1.1.5
   2-dodecanoyl-sn-glycerol 3-phosphate + H2O → laurate + Glycerol 3-phosphate + 2 H+  (cytosol)
   Genes: CLJ_RS04230 or CLJ_RS04865

178. Lysophospholipase L2 (2-acylglycerophosphotidate, n-C14:0), EC 3.1.1.5
   2-tetradecanoyl-sn-glycerol 3-phosphate + H2O → Glycerol 3-phosphate + 2 H+ + tetradecanoate (n-C14:0)  (cytosol)
   Genes: CLJ_RS04230 or CLJ_RS04865

179. Lysophospholipase L2 (2-acylglycerophosphotidate, n-C14:1), EC 3.1.1.5
   2-tetradec-7-enoyl-sn-glycerol 3-phosphate + H2O → Glycerol 3-phosphate + 2 H+ + tetradecenoate (n-C14:1)  (cytosol)
   Genes: CLJ_RS04865 or CLJ_RS04230

180. Lysophospholipase L2 (2-acylglycerophosphotidate, n-C16:0), EC 3.1.1.5
   2-hexadecanoyl-sn-glycerol 3-phosphate + H2O → Glycerol 3-phosphate + 2 H+ + Hexadecanoate (n-C16:0)  (cytosol)
   Genes: CLJ_RS04865 or CLJ_RS04230

181. Lysophospholipase L2 (2-acylglycerophosphotidate, n-C16:1), EC 3.1.1.5
   2-hexadec-9-enoyl-sn-glycerol 3-phosphate + H2O → Glycerol 3-phosphate + 2 H+ + Hexadecenoate (n-C16:1)  (cytosol)
   Genes: CLJ_RS04230 or CLJ_RS04865

182. Lysophospholipase L2 (2-acylglycerophosphotidate, n-C18:0), EC 3.1.1.5
   2-octadecanoyl-sn-glycerol 3-phosphate + H2O → Glycerol 3-phosphate + 2 H+ + octadecanoate (n-C18:0)  (cytosol)
   Genes: CLJ_RS04230 or CLJ_RS04865

183. Lysophospholipase L2 (2-acylglycerophosphotidate, n-C18:1), EC 3.1.1.5
   2-octadec-11-enoyl-sn-glycerol 3-phosphate + H2O → Glycerol 3-phosphate + 2 H+ + octadecenoate (n-C18:1)  (cytosol)
   Genes: CLJ_RS04865 or CLJ_RS04230

184. Lysophospholipase L2 (2-acylglycerophosphoethanolamine, n-C12:0), EC 3.1.1.5
   2-Acyl-sn-glycero-3-phosphoethanolamine (n-C12:0) + H2O → laurate + sn-Glycero-3-phosphoethanolamine + H+  (cytosol)
   Genes: CLJ_RS04865 or CLJ_RS04230

185. Lysophospholipase L2 (2-acylglycerophosphoethanolamine, n-C14:0), EC 3.1.1.5
   2-Acyl-sn-glycero-3-phosphoethanolamine (n-C14:0) + H2O → sn-Glycero-3-phosphoethanolamine + H+ + tetradecanoate (n-C14:0)  (cytosol)
   Genes: CLJ_RS04865 or CLJ_RS04230

186. Lysophospholipase L2 (2-acylglycerophosphoethanolamine, n-C14:1), EC 3.1.1.5
   2-Acyl-sn-glycero-3-phosphoethanolamine (n-C14:1) + H2O → sn-Glycero-3-phosphoethanolamine + H+ + tetradecenoate (n-C14:1)  (cytosol)
   Genes: CLJ_RS04865 or CLJ_RS04230

187. Lysophospholipase L2 (2-acylglycerophosphoethanolamine, n-C16:0), EC 3.1.1.5
   2-Acyl-sn-glycero-3-phosphoethanolamine (n-C16:0) + H2O → sn-Glycero-3-phosphoethanolamine + H+ + Hexadecanoate (n-C16:0)  (cytosol)
   Genes: CLJ_RS04230 or CLJ_RS04865

188. Lysophospholipase L2 (2-acylglycerophosphoethanolamine, n-C16:1), EC 3.1.1.5
   2-Acyl-sn-glycero-3-phosphoethanolamine (n-C16:1) + H2O → sn-Glycero-3-phosphoethanolamine + H+ + Hexadecenoate (n-C16:1)  (cytosol)
   Genes: CLJ_RS04865 or CLJ_RS04230

189. Lysophospholipase L2 (2-acylglycerophosphoethanolamine, n-C18:0), EC 3.1.1.5
   2-Acyl-sn-glycero-3-phosphoethanolamine (n-C18:0) + H2O → sn-Glycero-3-phosphoethanolamine + H+ + octadecanoate (n-C18:0)  (cytosol)
   Genes: CLJ_RS04865 or CLJ_RS04230

190. Lysophospholipase L2 (2-acylglycerophosphoethanolamine, n-C18:1), EC 3.1.1.5
   2-Acyl-sn-glycero-3-phosphoethanolamine (n-C18:1) + H2O → sn-Glycero-3-phosphoethanolamine + H+ + octadecenoate (n-C18:1)  (cytosol)
   Genes: CLJ_RS04230 or CLJ_RS04865

191. Lysophospholipase L2 (2-acylglycerophosphoglycerol, n-C12:0), EC 3.1.1.5
   2-Acyl-sn-glycero-3-phosphoglycerol (n-C12:0) + H2O → laurate + Glycerophosphoglycerol + H+  (cytosol)
   Genes: CLJ_RS04865 or CLJ_RS04230

192. Lysophospholipase L2 (2-acylglycerophosphoglycerol, n-C14:0), EC 3.1.1.5
   2-Acyl-sn-glycero-3-phosphoglycerol (n-C14:0) + H2O → Glycerophosphoglycerol + H+ + tetradecanoate (n-C14:0)  (cytosol)
   Genes: CLJ_RS04230 or CLJ_RS04865

193. Lysophospholipase L2 (2-acylglycerophosphoglycerol, n-C14:1), EC 3.1.1.5
   2-Acyl-sn-glycero-3-phosphoglycerol (n-C14:1) + H2O → Glycerophosphoglycerol + H+ + tetradecenoate (n-C14:1)  (cytosol)
   Genes: CLJ_RS04865 or CLJ_RS04230

194. Lysophospholipase L2 (2-acylglycerophosphoglycerol, n-C16:0), EC 3.1.1.5
   2-Acyl-sn-glycero-3-phosphoglycerol (n-C16:0) + H2O → Glycerophosphoglycerol + H+ + Hexadecanoate (n-C16:0)  (cytosol)
   Genes: CLJ_RS04230 or CLJ_RS04865

195. Lysophospholipase L2 (2-acylglycerophosphoglycerol, n-C16:1), EC 3.1.1.5
   2-Acyl-sn-glycero-3-phosphoglycerol (n-C16:1) + H2O → Glycerophosphoglycerol + H+ + Hexadecenoate (n-C16:1)  (cytosol)
   Genes: CLJ_RS04865 or CLJ_RS04230

196. Lysophospholipase L2 (2-acylglycerophosphoglycerol, n-C18:0), EC 3.1.1.5
   2-Acyl-sn-glycero-3-phosphoglycerol (n-C18:0) + H2O → Glycerophosphoglycerol + H+ + octadecanoate (n-C18:0)  (cytosol)
   Genes: CLJ_RS04230 or CLJ_RS04865

197. Lysophospholipase L2 (2-acylglycerophosphoglycerol, n-C18:1), EC 3.1.1.5
   2-Acyl-sn-glycero-3-phosphoglycerol (n-C18:1) + H2O → Glycerophosphoglycerol + H+ + octadecenoate (n-C18:1)  (cytosol)
   Genes: CLJ_RS04865 or CLJ_RS04230

198. CTP:N-methylethanolamine-phosphate cytidylyltransferase
   N-methylethanolaminium phosphate(1-) + CTP + H+ ⇌ CDP-N-methylethanolamine + Diphosphate  (cytosol)
   Genes: CLJ_RS19855 or WP_003360173.1

199. Phosphoethanolamine Cytidyltransferase, EC 2.7.7.14
   CTP + O-phosphonatoethanaminium(1-) + H+ → CDP-ethanolamine(1-) + Diphosphate  (cytosol)
   Genes: CLJ_RS17010

200. Alkyl Acylglycerol Phosphoethanolamine Transferase
   1-alkyl 2-acylglycerol + CDP-ethanolamine(1-) + H+ → 1-alkyl 2-acylglycerol 3-phosphoethanolamine + CMP + H2O  (cytosol)
   Genes: CLJ_RS05955 or WP_003358738.1 or CLJ_RS09045 or WP_003362218.1

Subsystem: Glycerophospholipid metabolism